One subsystem of Model Exported from COBRA Toolbox (emilpaulitz/PCM), a genome-scale metabolic model of an organism or community that the file does not name: 3 reactions and 1 gene.

1. phytyl-diphosphate:2-carboxy-1,4-naphthoquinone phytyltransferase, EC 2.5.1.130
   [PR010401] Phytyl_diphosphate + 2-Carboxy-1,4-naphthoquinone -> CO2, carbon dioxide + Diphosphate, Pyrophosphate + 2-Phytyl-1,4-naphthoquinone  (chloroplast)
   Note: Evidence and GPR from Uniprot or BRENDA

2. NADPH:demethylphylloquinone oxidoreductase, EC 1.6.5.12
   Nicotinamide adenine dinucleotide phosphate - reduced + H+, proton + 2-Phytyl-1,4-naphthoquinone <-> Nicotinamide adenine dinucleotide phosphate + Demethylphylloquinol  (chloroplast)
   Genes: LOC110873719

3. S-adenosyl-L-methionine:2-phytyl-1,4-naphthoquinol C-methyltransferase, EC 2.1.1.329
   S-Adenosylmethionine + Demethylphylloquinol <-> Adenosylhomocysteine + H+, proton + Phylloquinol  (chloroplast)

Subsystem: MetaCyc:phylloquinol biosynthesis